One subsystem of AGORA2 Escherichia coli DEC14C, a genome-scale metabolic model of Escherichia coli DEC14C, version 2.01: 3 reactions and 5 genes.

1. 3alpha,7alpha,24-trihydroxy-5beta-cholestanoyl-CoA oxidoreductase (NAD)
   25(S)-trihydroxycoprostanoyl-CoA + Nicotinamide adenine dinucleotide <-> 3a,7a-Dihydroxy-5b-24-oxocholestanoyl-CoA + proton + Nicotinamide adenine dinucleotide - reduced  (cytosol)
   Genes: BD97_RS03085 or BD97_RS10755

2. 11-Deoxycorticosterone ketol-isomerase
   11-deoxycorticosterone <-> 20-Hydroxy-3-oxopregn-4-en-21-al  (cytosol)
   Genes: WP_000724167.1 or BD97_RS08700

3. 20Alpha-Hydroxycholesterol, Hydrogen-Donor:Oxygen Oxidoreductase (17-Alpha-Hydroxylating), EC 1.14.99.9
   20-hydroxycholesterol + proton + Nicotinamide adenine dinucleotide phosphate - reduced + O2 -> 17Alpha,20Alpha-Dihydroxycholesterol + Water + Nicotinamide adenine dinucleotide phosphate  (cytosol)
   Genes: WP_000105636.1

Genes: BD97_RS03085, BD97_RS10755, WP_000724167.1, BD97_RS08700, WP_000105636.1

Subsystem: Steroid metabolism